One subsystem of Carnobacterium_maltaromaticum_S44_bc39_testmultiplegenomes (TheMEMOLab/SalmonMicrobialGenomeAtlas_SMGA), a genome-scale metabolic model of Carnobacterium maltaromaticum: 104 reactions.
The model file names no subsystems; reactions are grouped by the subsystem or pathway that their identifiers have in BiGG, VMH, KEGG or MetaCyc, so a group may be only a fragment of its pathway.

reaction | equation | compartment | EC | gene rule | PMID
DM_atp_c_ | ATP + H2O -> ADP + Phosphate + H+ | cytosol | - | - | -
Boundary reactions, cytosol, both ways: 4,5-dihydroxy-2,3-pentanedione; Biomass: total.
Boundary reactions, extracellular space, both ways: 1,2-Diacyl-sn-glycerol (dioctadecanoyl, n-C18:0); 4-Aminobutanoate; N-Acetyl-D-glucosamine; S-Ribosyl-L-homocysteine; L-Alanine; Allantoin; S-Adenosyl-L-methionine; D Arabinose; Arbutin; L-Arginine; ARSENOBETAINE C5H11AsO2; L-Asparagine; L-Aspartate; Biotin; Calcium; Cob(I)alamin; Cadmium; Cellobiose; Choline; Choline sulfate; Citrate; Chloride; CO2; Co2+; ctbt; Copper; L-Cysteine; Ethanolamine; Ethanol; Fe2+; Iron (Fe3+); Ferrichrome; Folate; Formate; D-Fructose; Galactitol; D-Glucosamine; butb; D-Glucose; D-Gluconate; L-Glutamine; L-Glutamate; Glycine; Glycine betaine; Glycerol; Glycerol 3-phosphate; glycys; H+; Hydrogen; H2O; Mercury charged 2; L-Histidine; Hypoxanthine; L-Isoleucine; Potassium; L-Leucine; L-Lysine; L-Malate; Maltose; D-Mannose; Methanol; D-Methionine; L-Methionine; L-methionine-R-sulfoxide; L-Methionine Sulfoxide; Magnesium; Manganese; D-Mannitol; Sodium; Nicotinate; Ammonium; O2; Ornithine; Oxalate; Pb; L-Phenylalanine; Protoheme; Phosphate; pnto_R; L-Proline; Putrescine; Pyridoxal; D-Ribose; Riboflavin; Salicin; D-Sorbitol; L-Serine; Sulfate; Spermidine; Sucrose; Thiamin; L-Threonine; Trehalose; L-Tryptophan; Tetradecanoate (n-C14:0); L-Tyrosine; Uracil; Urea; L-Valine; Xanthine; Zinc.

Subsystem: Exchange/demand reaction